beta-Lactam resistance - Clostridium botulinum E3
KEGG pathway cbt01501
Organism: Clostridium botulinum E3 (Prokaryotes > Bacteria > Clostridia > Clostridium)
Genes are placed on KEGG's reference pathway by orthology. The organism may not use every step.
Class: Human Diseases > Drug resistance: antimicrobial

## Interactions and regulation (reference wiring, genes placed by orthology)
- CLH_2501 [bla2] inhibits beta-Lactam antibiotics.
- beta-Lactam antibiotics inhibits CLH_0936 [mrcA], CLH_0551 [mrdA] and the complex of CLH_0320 [acrB] + CLH_0319 [acrA].
- beta-Lactam antibiotics indirectly activates oppA group (oppA, CLH_0401 [oppA], CLH_2258 [oppA], CLH_2262 [oppB], CLH_2261 [oppC], CLH_2260 [oppD], CLH_2259 [oppF]).
- beta-Lactam antibiotics activates CLH_1976 [blaR1].
- CLH_1976 [blaR1] inhibits blaI.

## Genes
- CLH_0401: putative extracellular solute-binding protein [K15580]
- CLH_2258: oligopeptide-binding protein OppA [K15580]
- oppA (CLH_2263): oligopeptide ABC transporter, periplasmic oligopeptide-binding protein [K15580]
- CLH_2262: oligopeptide transport system permease protein OppB [K15581]
- CLH_2261: oligopeptide transport system permease protein OppC [K15582]
- CLH_2260: oligopeptide transport ATP-binding protein OppD [K15583]
- CLH_2259: oligopeptide transport ATP-binding protein AppF [K10823]
- CLH_1976: peptidase, M56 family protein [K02172]
- blaI (CLH_1977): penicillinase repressor [K02171]
- CLH_0319: efflux transporter, RND family, MFP subunit [K03585]
- CLH_0320: putative multidrug efflux pump, membrane protein [K18138]
- CLH_0936: membrane carboxypeptidase MrcB [K05366; EC 2.4.99.28, 3.4.16.4]
- CLH_0551: penicillin-binding Protein dimerisation domain family [K05515; EC 3.4.16.4]
- CLH_2501: metallo-beta-lactamase domain protein [K17837; EC 3.5.2.6]
